One subsystem of KBase model GCF_000327045.1, a genome-scale metabolic model of Thioflavicoccus mobilis 8321: 10 reactions.
The model file names no subsystems; reactions are grouped by the subsystem or pathway that their identifiers have in BiGG, VMH, KEGG or MetaCyc, so a group may be only a fragment of its pathway.

1. LPS heptose kinase I (LPS core synthesis)
   ATP + heptosyl-heptosyl-kdo2-lipidA => ADP + 4 H+ + phospho-heptosyl-heptosyl-kdo2-lipidA  (cytosol)

2. heptosyltransferase III (LPS core synthesis)
   ADP-L-glycero-D-manno-heptose + phospho-heptosyl-heptosyl-kdo2-lipidA => ADP + heptosyl-phospho-heptosyl-heptosyl-kdo2-lipidA  (cytosol)

3. LPS heptose kinase II (LPS core synthesis)
   ATP + heptosyl-phospho-heptosyl-heptosyl-kdo2-lipidA => ADP + H+ + phospho-heptosyl-phospho-heptosyl-heptosyl-kdo2-lipidA  (cytosol)

4. 3-deoxy-D-manno-octulosonic acid transferase III (LPS core biosynthesis)
   CMP-KDO + phospho-heptosyl-phospho-heptosyl-heptosyl-kdo2-lipidA => CMP + H+ + kdo-phospho-heptosyl-phospho-heptosyl-heptosyl-kdo2-lipidA  (cytosol)

5. rhamnosyltransferase I (LPS core biosynthesis)
   4 H+ + dTDP-rhamnose + kdo-phospho-heptosyl-phospho-heptosyl-heptosyl-kdo2-lipidA => dTDP + inner core oligosaccharide lipid A  (cytosol)

6. glucosyltransferase I (LPS core synthesis)
   UDP-glucose + inner core oligosaccharide lipid A => UDP + 4 H+ + glucosyl-inner core oligosaccharide lipid A  (cytosol)

7. galactosyltransferase I (LPS core synthesis)
   UDP-glucose + glucosyl-inner core oligosaccharide lipid A => UDP + galactosyl-glucosyl-inner core oligosaccharide lipid A  (cytosol)

8. glucosyltransferase II (LPS core synthesis)
   UDP-glucose + galactosyl-glucosyl-inner core oligosaccharide lipid A => UDP + glucosyl-galactosyl-glucosyl-inner core oligosaccharide lipid A  (cytosol)

9. glucosyltransferase III (LPS core synthesis)
   UDP-glucose + glucosyl-galactosyl-glucosyl-inner core oligosaccharide lipid A => UDP + glucosyl-glucosyl-galactosyl-glucosyl-inner core oligosaccharide lipid A  (cytosol)

10. heptosyltransferase IV (LPS core synthesis)
   ADP-L-glycero-D-manno-heptose + glucosyl-glucosyl-galactosyl-glucosyl-inner core oligosaccharide lipid A => ADP + core oligosaccharide lipid A  (cytosol)

Subsystem: Lipopolysaccharide Biosynthesis / Recycling